IAI1 (PaulineGHG/aucomana): UDP-N-acetylmuramoyl-pentapeptide biosynthesis III (meso-diaminopimelate containing)
Organism: an organism or community that the file does not name
6 reactions and 7 genes.

1. D-alanine:D-alanine ligase
   2 D-alanine + ATP => H+ + D-alanyl-D-alanine + phosphate + ADP  (cytosol)
   Genes: (ECIAI1_0091) or (ECIAI1_0377)

2. UDP-N-acetylmuramoyl-L-alanyl-D-glutamyl-meso-2,6-diaminopimelate ligase
   UDP-N-acetyl-α-D-muramoyl-L-alanyl-γ-D-glutamyl-meso-2,6-diaminopimelate + ATP + D-alanyl-D-alanine => H+ + UDP-N-acetyl-α-D-muramoyl-L-alanyl-γ-D-glutamyl-meso-2,6-diaminopimeloyl-D-alanyl-D-alanine + phosphate + ADP  (cytosol)
   Genes: ECIAI1_0085

3. UDP-N-acetylmuramoyl-L-alanyl-D-glutamate:meso- diaminopimelate ligase
   UDP-N-acetyl-α-D-muramoyl-L-alanyl-D-glutamate + meso-diaminopimelate + ATP => H+ + phosphate + UDP-N-acetyl-α-D-muramoyl-L-alanyl-γ-D-glutamyl-meso-2,6-diaminopimelate + ADP  (cytosol)
   Genes: ECIAI1_0084

4. UDP-N-acetylglucosamine 1-carboxyvinyltransferase
   UDP-N-acetyl-α-D-glucosamine + phosphoenolpyruvate => UDP-N-acetyl-α-D-glucosamine-enolpyruvate + phosphate  (cytosol)
   Genes: ECIAI1_3337

5. UDP-N-acetylenolpyruvoylglucosamine reductase, FAD-binding
   H+ + NADPH + UDP-N-acetyl-α-D-glucosamine-enolpyruvate => NADP+ + UDP-N-acetyl-α-D-muramate  (cytosol)
   Genes: ECIAI1_4189

6. UDP-N-acetylmuramate:L-alanine ligase
   L-alanine + ATP + UDP-N-acetyl-α-D-muramate => H+ + UDP-N-acetyl-α-D-muramoyl-L-alanine + phosphate + ADP  (cytosol)
   Genes: ECIAI1_0090

Genes: ECIAI1_0091, ECIAI1_0377, ECIAI1_0090, ECIAI1_0085, ECIAI1_0084, ECIAI1_3337, ECIAI1_4189